P3_C2 (Mvgnu/glyclact): Alternate Carbon, Levulinate Metabolism
Organism: an organism or community that the file does not name
7 reactions and 1 gene.
The model file names no subsystems; reactions are grouped by the subsystem or pathway that their identifiers have in BiGG, VMH, KEGG or MetaCyc, so a group may be only a fragment of its pathway.

reaction | equation | compartment | EC | gene rule | PMID
Levulinate CoA ligase | 4 Oxopentanoate + ATP + Coenzyme A → 4 Oxopentanoyl CoA + AMP + Diphosphate | cytosol | - | - | -
4 Oxopentanoyl CoA 4 dehydrogenase (NAD) | 4 Oxopentanoyl CoA + H+ + Nicotinamide adenine dinucleotide - reduced → 4 Hydroxypentanoyl CoA + Nicotinamide adenine dinucleotide | cytosol | - | JDLLKACB_00624 | -
4 Hydroxypentanoyl CoA kinase | 4 Hydroxypentanoyl CoA + ATP → 4 Phosphooxypentanoyl CoA + ADP + H+ | cytosol | - | - | -
4 (Phosphooxy pentanoyl CoA mutase | 4 Phosphooxypentanoyl CoA → 3 Pentenoyl CoA + Phosphate | cytosol | - | - | -
4 (Phosphooxy pentanoyl CoA mutase | 3 Pentenoyl CoA ⇌ 2 Pentenoyl CoA | cytosol | - | - | -
4 (Phosphooxy pentanoyl CoA mutase | 2 Pentenoyl CoA + H2O → 3-Hydroxypentoyl-CoA | cytosol | - | - | -
4 Oxopentanoyl CoA 4 dehydrogenase (NADP) | 4 Oxopentanoyl CoA + H+ + Nicotinamide adenine dinucleotide phosphate - reduced → 4 Hydroxypentanoyl CoA + Nicotinamide adenine dinucleotide phosphate | cytosol | - | JDLLKACB_00624 | -